Taurine and hypotaurine metabolism in Flavobacterium branchiophilum (strain FL-15)
Subsystem of Path2Models BMID000000141717, a genome-scale metabolic model of Flavobacterium branchiophilum (strain FL-15). It holds 6 reactions and 13 genes.
The model assigns no subsystems; reactions are grouped by the KEGG pathway of their KEGG reaction, so a group may be only a fragment of its pathway. Arrows are two-way because the pipeline did not curate directions.

reaction | equation | compartment | EC | gene rule | PMID
L-Alanine:NAD+ oxidoreductase (deaminating) | H2O + L-alanine zwitterion + NAD(+) ⇌ H(+) + NADH(2-) + NH4(+) + pyruvate | intracellular | 1.4.1.1 | FBFL15_0948 or FBFL15_2703 or MetaCyc_GHGD_948_MONOMER or MetaCyc_GHGD_2703_MONOMER | -
L-glutamate:NAD+ oxidoreductase (deaminating) | H2O + NAD(+) + L-glutamate ⇌ H(+) + NADH(2-) + NH4(+) + 2-oxoglutarate | intracellular | 1.4.1.2, 1.4.1.3, 1.4.1.4 | FBFL15_2756 or FBFL15_0639 or FBFL15_1891 or FBFL15_1969 | -
taurine:2-oxoglutarate aminotransferase | 2-oxoglutarate + taurine ⇌ sulfoacetaldehyde + L-glutamate | intracellular | 2.6.1.55 | FBFL15_1059 | -
(5-L-glutamyl)-peptide:taurine 5-glutamyltransferase | taurine + (5-L-Glutamyl)-peptide ⇌ a peptide + 5-Glutamyl-taurine | intracellular | 2.3.2.2 | FBFL15_1243 or FBFL15_1713 | -
ATP:acetate phosphotransferase | acetyl phosphate(2-) + ADP ⇌ acetate + ATP | intracellular | 2.7.2.1, 2.7.2.15 | MetaCyc_GHGD_2916_MONOMER | -
acetyl-CoA:phosphate acetyltransferase | CoA + acetyl phosphate(2-) ⇌ acetyl-CoA(4-) + phosphate | intracellular | 2.3.1.8 | MetaCyc_GHGD_910_MONOMER | -

Genes: FBFL15_0948, FBFL15_2703, MetaCyc_GHGD_948_MONOMER, MetaCyc_GHGD_2703_MONOMER, FBFL15_1243, FBFL15_1713, FBFL15_1059, FBFL15_2756, FBFL15_0639, FBFL15_1891, FBFL15_1969, MetaCyc_GHGD_2916_MONOMER, MetaCyc_GHGD_910_MONOMER